acIB-AMD-6 (celawson87/reverseEcology): Phenylalanine, tyrosine and tryptophan biosynthesis
Organism: an organism or community that the file does not name
10 reactions and 14 genes.
The model file names no subsystems; reactions are grouped by the subsystem or pathway that their identifiers have in BiGG, VMH, KEGG or MetaCyc, so a group may be only a fragment of its pathway.

reaction | equation | compartment | EC | gene rule | PMID
rxn01332_c: Phosphoenolpyruvate:D-erythrose-4-phosphate | H2O + Phosphoenolpyruvate + D-Erythrose4-phosphate -> Phosphate + H+ + DAHP | cytosol | 2.5.1.54, 4.1.2.15 | unknown genes and acIB-AMD-6_CDS_644 | -
rxn02212_c: 2-Dehydro-3-deoxy-D-arabino-heptonate 7-phosphate phosphate-lyase | DAHP -> Phosphate + H+ + 5-Dehydroquinate | cytosol | 4.2.3.4 | acIB-AMD-6_CDS_1078 or acIB-AMD-6_CDS_711 | -
rxn02213_c: 3-Dehydroquinate hydro-lyase | 5-Dehydroquinate -> H2O + 3-Dehydroshikimate | cytosol | 4.2.1.10 | acIB-AMD-6_CDS_170 or acIB-AMD-6_CDS_1077 | -
rxn01740_c: Shikimate:NADP+ 5-oxidoreductase | NADP + Shikimate <-> NADPH + H+ + 3-Dehydroshikimate | cytosol | 1.1.1.25, 1.1.1.282 | acIB-AMD-6_CDS_707 | -
rxn02507_c: 1-(2-Carboxyphenylamino)-1-deoxy-D-ribulose-5-phosphate | H+ + 1-(2-carboxyphenylamino)-1-deoxyribulose 5-phosphate -> H2O + CO2 + Indoleglycerol phosphate | cytosol | 4.1.1.48 | acIB-AMD-6_CDS_761 or acIB-AMD-6_CDS_909 | -
rxn01682_c: (1S,2R)-1-C-(indol-3-yl)glycerol 3-phosphate | Indoleglycerol phosphate <-> Glyceraldehyde3-phosphate + indol | cytosol | 4.1.2.8, 4.2.1.20 | (acIB-AMD-6_CDS_907 or acIB-AMD-6_CDS_759) and (acIB-AMD-6_CDS_760 or acIB-AMD-6_CDS_908) | -
rxn00474_c: L-Serine hydro-lyase (adding indoleglycerol-phosphate) | L-Serine + indol -> H2O + L-Tryptophan | cytosol | 4.2.1.122, 4.2.1.20 | (acIB-AMD-6_CDS_907 or acIB-AMD-6_CDS_759) and (acIB-AMD-6_CDS_760 or acIB-AMD-6_CDS_908) | -
rxn01255_c: 5-O-(1-Carboxyvinyl)-3-phosphoshikimate phosphate-lyase | 5-O--1-Carboxyvinyl-3-phosphoshikimate -> Phosphate + H+ + Chorismate | cytosol | 4.2.3.5 | acIB-AMD-6_CDS_709 | -
rxn00726_c: Chorismate pyruvate-lyase (amino-accepting) | NH3 + Chorismate -> H2O + Pyruvate + H+ + Anthranilate | cytosol | 4.1.3.27 | unknown gene and acIB-AMD-6_CDS_911 | -
rxn00727_c: Chorismate pyruvate-lyase (amino-accepting) | L-Glutamine + Chorismate -> Pyruvate + L-Glutamate + H+ + Anthranilate | cytosol | 4.1.3.27 | unknown gene and acIB-AMD-6_CDS_911 | -

Genes: acIB-AMD-6_CDS_1078, acIB-AMD-6_CDS_711, acIB-AMD-6_CDS_644, acIB-AMD-6_CDS_907, acIB-AMD-6_CDS_759, acIB-AMD-6_CDS_760, acIB-AMD-6_CDS_908, acIB-AMD-6_CDS_761, acIB-AMD-6_CDS_909, acIB-AMD-6_CDS_170, acIB-AMD-6_CDS_1077, acIB-AMD-6_CDS_911, acIB-AMD-6_CDS_709, acIB-AMD-6_CDS_707